# Cardiolipin Biosynthesis CL(16:1(9Z)/18:0/18:2(9Z,12Z)/16:1(9Z)) (SMP0093090, PW094111)

Organism: Rattus norvegicus
Category: Metabolic

## Description
Cardiolipin (CL) is an important component of the inner mitochondrial membrane where it constitutes about 20% of the total lipid composition. It is essential for the optimal function of numerous enzymes that are involved in mitochondrial energy metabolism (Wikipedia). Cardiolipin biosynthesis occurs mainly in the mitochondria, but there also exists an alternative synthesis route for CDP-diacylglycerol that takes place in the endoplasmic reticulum. This second route may supplement this pathway. All membrane-localized enzymes are coloured dark green in the image. First, dihydroxyacetone phosphate (or glycerone phosphate) from glycolysis is used by the cytosolic enzyme glycerol-3-phosphate dehydrogenase [NAD(+)] to synthesize sn-glycerol 3-phosphate. Second, the mitochondrial outer membrane enzyme glycerol-3-phosphate acyltransferase esterifies an acyl-group to the sn-1 position of sn-glycerol 3-phosphate to form 1-acyl-sn-glycerol 3-phosphate (lysophosphatidic acid or LPA). Third, the enzyme 1-acyl-sn-glycerol-3-phosphate acyltransferase converts LPA into phosphatidic acid (PA or 1,2-diacyl-sn-glycerol 3-phosphate) by esterifying an acyl-group to the sn-2 position of the glycerol backbone. PA is then transferred to the inner mitochondrial membrane to continue cardiolipin synthesis. Fourth, magnesium-dependent phosphatidate cytidylyltransferase catalyzes the conversion of PA into CDP-diacylglycerol. Fifth, CDP-diacylglycerol--glycerol-3-phosphate 3-phosphatidyltransferase synthesizes phosphatidylglycerophosphate (PGP). Sixth, phosphatidylglycerophosphatase and protein-tyrosine phosphatase dephosphorylates PGP to form phosphatidylglycerol (PG). Last, cardiolipin synthase catalyzes the synthesis of cardiolipin by transferring a phosphatidyl group from a second CDP-diacylglycerol to PG. It requires a divalent metal cation cofactor.

## Steps
1. NADH + Dihydroxyacetone phosphate + Hydrogen Ion => NAD + Glycerol 3-phosphate; enzyme: Glycerol-3-phosphate dehydrogenase [NAD(+)], cytoplasmic (Gpd1l)
2. Palmitoleyl-CoA + Glycerol 3-phosphate => Coenzyme A + LPA(16:1(9Z)/0:0); enzyme: Glycerol-3-phosphate acyltransferase 2, mitochondrial (Gpat2)
3. Stearoyl-CoA + LPA(16:1(9Z)/0:0) => Coenzyme A + PA(16:1(9Z)/18:0); enzyme: 1-acylglycerol-3-phosphate O-acyltransferase 1
4. Transport: PA(16:1(9Z)/18:0) [Mitochondrial Outer Membrane] => PA(16:1(9Z)/18:0) [Mitochondrial Inner Membrane]
5. PA(16:1(9Z)/18:0) + Cytidine triphosphate => Pyrophosphate + CDP-DG(16:1(9Z)/18:0); enzyme: Phosphatidate cytidylyltransferase (Cds2); EC 2.7.7.41
6. CDP-DG(16:1(9Z)/18:0) + Glycerol 3-phosphate => PGP(16:1(9Z)/18:0) + Cytidine monophosphate; enzyme: CDP-diacylglycerol--glycerol-3-phosphate 3-phosphatidyltransferase (Pgs1); EC 2.7.8.5
7. PGP(16:1(9Z)/18:0) + Water => PG(16:1(9Z)/18:0) + Phosphate; enzyme: Phosphatidylglycerophosphatase and protein-tyrosine phosphatase 1 (Ptpmt1)
8. PG(16:1(9Z)/18:0) + CDP-DG(18:2(9Z,12Z)/16:1(9Z)) => Cytidine monophosphate + CL(16:1(9Z)/18:0/18:2(9Z,12Z)/16:1(9Z)); enzyme: Cardiolipin synthase (CMP-forming) (Crls1)

## Linked pathways
Glycolysis via Dihydroxyacetone phosphate

## Proteins
Phosphatidate cytidylyltransferase (Cds2, G3V8W2); Phosphatidylglycerophosphatase and protein-tyrosine phosphatase 1 (Ptpmt1, G3V7B6); CDP-diacylglycerol--glycerol-3-phosphate 3-phosphatidyltransferase (Pgs1, D4A5W8); Cardiolipin synthase (CMP-forming) (Crls1, Q5U2V5); Glycerol-3-phosphate dehydrogenase [NAD(+)] (Gpd1l, D3ZAP9); Glycerol-3-phosphate acyltransferase 2, mitochondrial (Gpat2, D3ZI76); 1-acylglycerol-3-phosphate O-acyltransferase 1

## Metabolites
CDP-DG(16:1(9Z)/18:0); CDP-DG(18:2(9Z,12Z)/16:1(9Z)); CL(16:1(9Z)/18:0/18:2(9Z,12Z)/16:1(9Z)); Coenzyme A; Cytidine monophosphate; Cytidine triphosphate; Dihydroxyacetone phosphate; Glycerol 3-phosphate; Hydrogen Ion; LPA(16:1(9Z)/0:0); NAD; NADH; PA(16:1(9Z)/18:0); PG(16:1(9Z)/18:0); PGP(16:1(9Z)/18:0); Palmitoleyl-CoA; Phosphate; Pyrophosphate; Stearoyl-CoA; Water